Model Exported from COBRA Toolbox (hongzhonglu/yeast_GEM_multi_omics_analysis): Transport [c, erm]
Organism: Saccharomyces cerevisiae S288C
72 reactions and 3 genes.

reaction | equation | compartment | EC | gene rule | PMID
r_3508: laurate transport, cytoplasm-ER membrane | laurate (s_1065) <=> laurate (s_2832) | cytoplasm | - | - | -
r_3509: myristate transport, cytoplasm-ER membrane | myristate (s_1161) <=> myristate (s_2835) | cytoplasm | - | - | -
r_3510: palmitate transport, cytoplasm-ER membrane | palmitate (s_1286) <=> palmitate (s_2836) | cytoplasm | - | - | -
r_3511: palmitoleate transport, cytoplasm-ER membrane | palmitoleate (s_1293) <=> palmitoleate (s_2837) | cytoplasm | - | - | -
r_3512: stearate transport, cytoplasm-ER membrane | stearate (s_1449) <=> stearate (s_2838) | cytoplasm | - | - | -
r_3513: oleate transport, cytoplasm-ER membrane | oleate (s_1260) <=> oleate (s_2839) | cytoplasm | - | - | -
r_3514: malonyl-CoA transport, cytoplasm-ER membrane | malonyl-CoA (s_1101) <=> malonyl-CoA (s_2782) | cytoplasm | - | - | -
r_3515: lauroyl-CoA transport, cytoplasm-ER membrane | lauroyl-CoA (s_1073) <=> lauroyl-CoA (s_2781) | cytoplasm | - | - | -
r_3516: myristoyl-CoA transport, cytoplasm-ER membrane | myristoyl-CoA (s_1176) <=> myristoyl-CoA (s_2787) | cytoplasm | - | - | -
r_3517: palmitoyl-CoA transport, cytoplasm-ER membrane | palmitoyl-CoA (s_1302) <=> palmitoyl-CoA (s_2789) | cytoplasm | - | - | -
r_3518: palmitoleoyl-CoA transport, cytoplasm-ER membrane | palmitoleoyl-CoA(4-) (s_2877) <=> palmitoleoyl-CoA(4-) (s_2819) | cytoplasm | - | - | -
r_3519: stearoyl-CoA transport, cytoplasm-ER membrane | stearoyl-CoA (s_1454) <=> stearoyl-CoA (s_2791) | cytoplasm | - | - | -
r_3520: oleoyl-CoA transport, cytoplasm-ER membrane | oleoyl-CoA (s_1262) <=> oleoyl-CoA (s_2821) | cytoplasm | - | - | -
r_3521: icosanoyl-CoA transport, cytoplasm-ER membrane | icosanoyl-CoA (s_2878) <=> icosanoyl-CoA (s_2793) | cytoplasm | - | - | -
r_3522: docosanoyl-CoA transport, cytoplasm-ER membrane | docosanoyl-CoA (s_2880) <=> docosanoyl-CoA (s_2795) | cytoplasm | - | - | -
r_3523: tetracosanoyl-CoA transport, cytoplasm-ER membrane | tetracosanoyl-CoA (s_1479) <=> tetracosanoyl-CoA (s_2797) | cytoplasm | - | - | -
r_3524: hexacosanoyl-CoA transport, cytoplasm-ER membrane | hexacosanoyl-CoA (s_0816) <=> hexacosanoyl-CoA (s_2816) | cytoplasm | - | - | -
r_3525: H+ transport, cytoplasm-ER membrane | H+ (s_0794) <=> H+ (s_2783) | cytoplasm | - | - | -
r_3526: H2O transport, cytoplasm-ER membrane | H2O (s_0803) <=> H2O (s_2808) | cytoplasm | - | AQY2 or AQY1 | -
r_3527: CO2 transport, cytoplasm-ER membrane | carbon dioxide (s_0456) <=> carbon dioxide (s_2784) | cytoplasm | - | - | -
r_3528: coenzyme A transport, cytoplasm-ER membrane | coenzyme A (s_0529) <=> coenzyme A (s_2785) | cytoplasm | - | - | -
r_3529: NADPH transport, cytoplasm-ER membrane | NADPH (s_1212) <=> NADPH (s_2799) | cytoplasm | - | - | -
r_3530: NADP(+) transport, cytoplasm-ER membrane | NADP(+) (s_1207) <=> NADP(+) (s_2800) | cytoplasm | - | - | -
r_3531: O2 transport, cytoplasm-ER membrane | oxygen (s_1275) <=> oxygen (s_2817) | cytoplasm | - | - | -
r_3532: NADH transport, cytoplasm-ER membrane | NADH (s_1203) <=> NADH (s_2818) | cytoplasm | - | - | -
r_3533: NAD transport, cytoplasm-ER membrane | NAD (s_1198) <=> NAD (s_2820) | cytoplasm | - | - | -
r_3534: glycerol 3-phosphate transport, cytoplasm-ER membrane | glycerol 3-phosphate (s_0767) <=> glycerol 3-phosphate (s_2934) | cytoplasm | - | - | -
r_3535: dihydroxyacetone phosphate transport, cytoplasm-ER membrane | dihydroxyacetone phosphate (s_0629) <=> dihydroxyacetone phosphate (s_2939) | cytoplasm | - | - | -
r_3536: diphosphate transport, cytoplasm-ER membrane | diphosphate (s_0633) <=> diphosphate (s_2834) | cytoplasm | - | - | -
r_3537: phosphate transport, cytoplasm-ER membrane | phosphate (s_1322) <=> phosphate (s_2966) | cytoplasm | - | - | -
r_3538: CTP transport, cytoplasm-ER membrane | CTP (s_0539) <=> CTP (s_3083) | cytoplasm | - | - | -
r_3539: CDP transport, cytoplasm-ER membrane | CDP (s_0467) <=> CDP (s_3215) | cytoplasm | - | - | -
r_3540: CMP transport, cytoplasm-ER membrane | CMP (s_0526) <=> CMP (s_3108) | cytoplasm | - | - | -
r_3541: CDP-ethanolamine transport, cytoplasm-ER membrane | CDP-ethanolamine (s_0474) <=> CDP-ethanolamine (s_3216) | cytoplasm | - | - | -
r_3542: CDP-choline transport, cytoplasm-ER membrane | CDP-choline (s_0469) <=> CDP-choline (s_3217) | cytoplasm | - | - | -
r_3543: ATP transport, cytoplasm-ER membrane | ATP (s_0434) <=> ATP (s_2831) | cytoplasm | - | - | -
r_3544: AMP transport, cytoplasm-ER membrane | AMP (s_0423) <=> AMP (s_2833) | cytoplasm | - | - | -
r_3545: L-serine transport, cytoplasm-ER membrane | L-serine (s_1039) <=> L-serine (s_3107) | cytoplasm | - | GAP1 | -
r_3546: myo-inositol transport, cytoplasm-ER membrane | myo-inositol (s_1153) <=> myo-inositol (s_3117) | cytoplasm | - | - | -
r_3547: S-adenosyl-L-methionine transport, cytoplasm-ER membrane | S-adenosyl-L-methionine (s_1416) <=> S-adenosyl-L-methionine (s_3182) | cytoplasm | - | - | -
r_3548: S-adenosyl-L-homocysteine transport, cytoplasm-ER membrane | S-adenosyl-L-homocysteine (s_1413) <=> S-adenosyl-L-homocysteine (s_3183) | cytoplasm | - | - | -
r_3549: episterol transport, cytoplasm-ER membrane | episterol (s_0657) <=> episterol (s_3432) | cytoplasm | - | - | -
r_3550: fecosterol transport, cytoplasm-ER membrane | fecosterol (s_0700) <=> fecosterol (s_3435) | cytoplasm | - | - | -
r_3551: lanosterol transport, cytoplasm-ER membrane | lanosterol (s_1059) <=> lanosterol (s_3438) | cytoplasm | - | - | -
r_3552: ergosterol transport, cytoplasm-ER membrane | ergosterol (s_0666) <=> ergosterol (s_3441) | cytoplasm | - | - | -
r_3553: zymosterol transport, cytoplasm-ER membrane | zymosterol (s_1569) <=> zymosterol (s_3444) | cytoplasm | - | - | -
r_3554: diglyceride (1-16:0, 2-16:1) transport, cytoplasm-ER membrane | diglyceride (1-16:0, 2-16:1) (s_3497) <=> diglyceride (1-16:0, 2-16:1) (s_2967) | cytoplasm | - | - | -
r_3555: diglyceride (1-16:1, 2-16:1) transport, cytoplasm-ER membrane | diglyceride (1-16:1, 2-16:1) (s_3500) <=> diglyceride (1-16:1, 2-16:1) (s_2969) | cytoplasm | - | - | -
r_3556: diglyceride (1-18:0, 2-16:1) transport, cytoplasm-ER membrane | diglyceride (1-18:0, 2-16:1) (s_3502) <=> diglyceride (1-18:0, 2-16:1) (s_2971) | cytoplasm | - | - | -
r_3557: diglyceride (1-18:1, 2-16:1) transport, cytoplasm-ER membrane | diglyceride (1-18:1, 2-16:1) (s_3504) <=> diglyceride (1-18:1, 2-16:1) (s_2973) | cytoplasm | - | - | -
r_3558: diglyceride (1-16:0, 2-18:1) transport, cytoplasm-ER membrane | diglyceride (1-16:0, 2-18:1) (s_3506) <=> diglyceride (1-16:0, 2-18:1) (s_2968) | cytoplasm | - | - | -
r_3559: diglyceride (1-16:1, 2-18:1) transport, cytoplasm-ER membrane | diglyceride (1-16:1, 2-18:1) (s_3508) <=> diglyceride (1-16:1, 2-18:1) (s_2970) | cytoplasm | - | - | -
r_3560: diglyceride (1-18:0, 2-18:1) transport, cytoplasm-ER membrane | diglyceride (1-18:0, 2-18:1) (s_3510) <=> diglyceride (1-18:0, 2-18:1) (s_2972) | cytoplasm | - | - | -
r_3561: diglyceride (1-18:1, 2-18:1) transport, cytoplasm-ER membrane | diglyceride (1-18:1, 2-18:1) (s_3512) <=> diglyceride (1-18:1, 2-18:1) (s_2974) | cytoplasm | - | - | -
r_3562: 1-phosphatidyl-1D-myo-inositol (1-16:0, 2-16:1) transport, cytoplasm-ER membrane | 1-phosphatidyl-1D-myo-inositol (1-16:0, 2-16:1) (s_3545) <=> 1-phosphatidyl-1D-myo-inositol (1-16:0, 2-16:1) (s_3118) | cytoplasm | - | - | -
r_3563: 1-phosphatidyl-1D-myo-inositol (1-16:1, 2-16:1) transport, cytoplasm-ER membrane | 1-phosphatidyl-1D-myo-inositol (1-16:1, 2-16:1) (s_3547) <=> 1-phosphatidyl-1D-myo-inositol (1-16:1, 2-16:1) (s_3119) | cytoplasm | - | - | -
r_3564: 1-phosphatidyl-1D-myo-inositol (1-18:0, 2-16:1) transport, cytoplasm-ER membrane | 1-phosphatidyl-1D-myo-inositol (1-18:0, 2-16:1) (s_3549) <=> 1-phosphatidyl-1D-myo-inositol (1-18:0, 2-16:1) (s_3120) | cytoplasm | - | - | -
r_3565: 1-phosphatidyl-1D-myo-inositol (1-18:1, 2-16:1) transport, cytoplasm-ER membrane | 1-phosphatidyl-1D-myo-inositol (1-18:1, 2-16:1) (s_3551) <=> 1-phosphatidyl-1D-myo-inositol (1-18:1, 2-16:1) (s_3121) | cytoplasm | - | - | -
r_3566: 1-phosphatidyl-1D-myo-inositol (1-16:0, 2-18:1) transport, cytoplasm-ER membrane | 1-phosphatidyl-1D-myo-inositol (1-16:0, 2-18:1) (s_3553) <=> 1-phosphatidyl-1D-myo-inositol (1-16:0, 2-18:1) (s_3122) | cytoplasm | - | - | -
r_3567: 1-phosphatidyl-1D-myo-inositol (1-16:1, 2-18:1) transport, cytoplasm-ER membrane | 1-phosphatidyl-1D-myo-inositol (1-16:1, 2-18:1) (s_3555) <=> 1-phosphatidyl-1D-myo-inositol (1-16:1, 2-18:1) (s_3123) | cytoplasm | - | - | -
r_3568: 1-phosphatidyl-1D-myo-inositol (1-18:0, 2-18:1) transport, cytoplasm-ER membrane | 1-phosphatidyl-1D-myo-inositol (1-18:0, 2-18:1) (s_3557) <=> 1-phosphatidyl-1D-myo-inositol (1-18:0, 2-18:1) (s_3124) | cytoplasm | - | - | -
r_3569: 1-phosphatidyl-1D-myo-inositol (1-18:1, 2-18:1) transport, cytoplasm-ER membrane | 1-phosphatidyl-1D-myo-inositol (1-18:1, 2-18:1) (s_3559) <=> 1-phosphatidyl-1D-myo-inositol (1-18:1, 2-18:1) (s_3125) | cytoplasm | - | - | -
r_3570: sn-glycero-3-phosphocholine transport, ER membrane-cytoplasm | sn-glycero-3-phosphocholine (s_3447) <=> sn-glycero-3-phosphocholine (s_1433) | cytoplasm | - | - | -
r_3973: ergosterol ester transport, ER membrane-cytoplasm | ergosterol ester backbone (s_3709) <=> ergosterol ester backbone (s_0672) | cytoplasm | - | - | -
r_3987: phosphatidyl-L-serine transport, ER membrane-cytoplasm | phosphatidyl-L-serine backbone (s_3710) <=> phosphatidyl-L-serine backbone (s_1337) | cytoplasm | - | - | -
r_3996: phosphatidylcholine transport, ER membrane-cytoplasm | phosphatidylcholine backbone (s_3711) <=> phosphatidylcholine backbone (s_1346) | cytoplasm | - | - | -
r_4005: phosphatidylethanolamine transport, ER membrane-cytoplasm | phosphatidylethanolamine backbone (s_3712) <=> phosphatidylethanolamine backbone (s_1351) | cytoplasm | - | - | -
r_4038: triglyceride transport, ER membrane-cytoplasm | triglyceride backbone (s_3713) <=> triglyceride backbone (s_1524) | cytoplasm | - | - | -
r_4057: phosphatidate transport | phosphatidate backbone (s_3730) => phosphatidate backbone (s_3731) | cytoplasm | - | - | -
r_4058: diglyceride transport | diglyceride backbone (s_3732) => diglyceride backbone (s_3733) | cytoplasm | - | - | -
r_4059: sn-2-acyl-1-lysophosphatidylinositol transport | sn-2-acyl-1-lysophosphatidylinositol backbone (s_3734) => sn-2-acyl-1-lysophosphatidylinositol backbone (s_3735) | cytoplasm | - | - | -
r_4624: ATP transport | ATP (s_0434) + ADP (s_3987) <=> ADP (s_0394) + ATP (s_2831) | cytoplasm | - | - | -

Genes: AQY2, AQY1, GAP1